mbry_add_from_modelseed.xml_model (xinlia/BuildGEM): Thiamine metabolism
Organism: an organism or community that the file does not name
10 reactions.
The model file names no subsystems; reactions are grouped by the subsystem or pathway that their identifiers have in BiGG, VMH, KEGG or MetaCyc, so a group may be only a fragment of its pathway.

- Glycine => 2 H+ + Iminoglycine in the cytosol. glycine oxidase (EC 1.4.3.19), no gene assigned.
- 1-deoxy-D-xylulose5-phosphate + Iminoglycine + C15814 => C15810 + (2R,5Z)-4-methyl-5-[2-(phosphonatooxy)ethylidene]-2,5-dihydro-1,3-thiazole-2-carboxylate + 2 H2O + H+ in the cytosol. 1-deoxy-D-xylulose 5-phosphate:thiol sulfurtransferase, no gene assigned.
- C15811 + L-Cysteine => C15812 + L-Alanine in the cytosol. L-cysteine:[ThiI] sulfurtransferase (EC 2.8.1.7), no gene assigned.
- Toxopyrimidine + ATP => ADP + H+ + 4-Amino-5-phosphomethyl-2-methylpyrimidine in the cytosol. ATP:4-amino-5-hydroxymethyl-2-methylpyrimidine 5-phosphotransferase (EC 2.7.1.49), no gene assigned.
- 4-Amino-5-phosphomethyl-2-methylpyrimidine + ATP => 4-Amino-2-methyl-5-diphosphomethylpyrimidine + ADP in the cytosol. ATP:4-amino-2-methyl-5-phosphomethylpyrimidine phosphotransferase (EC 2.7.4.7), no gene assigned.
- 4-Methyl-5--2-phosphoethyl-thiazole + H+ + 4-Amino-2-methyl-5-diphosphomethylpyrimidine => PPi + Thiamine phosphate in the cytosol. 2-methyl-4-amino-5-hydroxymethylpyrimidine-diphosphate:4-methyl-5-(2-phosphoethyl)-thiazole 2-methyl-4-aminopyridine-5-methenyltransferase (EC 2.5.1.3), no gene assigned.
- Thiamine phosphate + ATP => ADP + TPP in the cytosol. ATP:thiamin-phosphate phosphotransferase (EC 2.7.4.16), no gene assigned.
- 2-(2-Carboxy-4-methylthiazol-5-yl)ethyl phosphate + 2 H+ + 4-Amino-2-methyl-5-diphosphomethylpyrimidine => CO2 + PPi + Thiamine phosphate in the cytosol. thiamine-phosphate diphosphorylase (EC 2.5.1.3), no gene assigned.
- Pyruvate + H+ + Glyceraldehyde3-phosphate => CO2 + 1-deoxy-D-xylulose5-phosphate in the cytosol. 1-Deoxy-D-xylulose-5-phosphate pyruvate-lyase (carboxylating) (EC 2.2.1.7), no gene assigned.
- Toxopyrimidine => AIR in the cytosol. rxn02485, no gene assigned.